Model Exported from COBRA Toolbox (computer-aided-biotech/iMN22HE): Nicotinate and nicotinamide/Vitamins Cofactor Biosynthesis
Organism: an organism or community that the file does not name
10 reactions and 9 genes.

1. L-aspartate:NAD+ oxidoreductase (ASPO2x)
   NAD+ + L-Aspartate => NADH + H+ + Iminoaspartate  (cytosol)
   Genes: ANME2D_RS04995

2. quinolinate synthase (QULNS), EC 2.5.1.72
   Dihydroxyacetone phosphate + Iminoaspartate => 2 H2O + Phosphate + Quinolinate  (cytosol)
   Genes: ANME2D_RS10360 or ANME2D_RS16345

3. nicotinate nucleotide diphosphorylase carboxylating (NNDPR), EC 2.4.2.19
   2 H+ + 5-Phospho-alpha-D-ribose 1-diphosphate + Quinolinate <=> Diphosphate + CO2 + Nicotinate D-ribonucleotide  (cytosol)
   Genes: ANME2D_RS05000

4. nicotinate nucleotide adenylyltransferase (NNAT)
   H+ + ATP + Nicotinate D-ribonucleotide <=> Diphosphate + Deamino-NAD+  (cytosol)
   Genes: ANME2D_RS05370

5. NAPRTase rev (NAPRTr)
   H+ + 5-Phospho-alpha-D-ribose 1-diphosphate + Nicotinate <=> Diphosphate + Nicotinate D-ribonucleotide  (cytosol)
   Genes: ANME2D_RS15590

6. L-aspartate:NADP+ oxidoreductase (deaminating) (ASPO2y), EC 1.4.1.21
   L-Aspartate + NADP+ => H+ + NADPH + Iminoaspartate  (cytosol)
   Genes: ANME2D_RS04995

7. NAD kinase (NADK), EC 2.7.1.23
   NAD+ + ATP <=> H+ + ADP + NADP+  (cytosol)
   Genes: ANME2D_RS02855

8. nicotinamidase (R01268)
   H2O + Nicotinamide <=> Ammonium + Nicotinate  (cytosol)
   Genes: ANME2D_RS05785

9. NAD+ phosphohydrolase (NADDP), EC 3.6.1.22, 3.6.1.9
   NAD+ + H2O => 2 H+ + AMP + NMN  (cytosol)

10. nicotinamide nucleotide adenylyltransferase (NMNAT), EC 2.7.7.1, 2.7.7.18
   H+ + ATP + NMN <=> NAD+ + Diphosphate  (cytosol)
   Genes: ANME2D_RS10805 or ANME2D_RS05370

Genes: ANME2D_RS04995, ANME2D_RS10360, ANME2D_RS16345, ANME2D_RS05000, ANME2D_RS05370, ANME2D_RS02855, ANME2D_RS15590, ANME2D_RS05785, ANME2D_RS10805